One subsystem of AGORA2 Escherichia coli P0299917 7, a genome-scale metabolic model of Escherichia coli P0299917 7, version 2.01: 6 reactions and 3 genes.

1. carbamate hydro-lyase, EC 4.2.1.104
   Cyanate + H2O -> Carbamate  (cytosol)
   Genes: ECP02999177_RS01630

2. carbamate hydro-lyase, EC 4.2.1.104
   Carbamate + 2 H+ <-> CO2 + Ammonium  (cytosol)
   Genes: ECP02999177_RS01630

3. Cyanate C-N-lyase
   Cyanate + H+ + Bicarbonate <-> Carbamate + CO2  (cytosol)
   Genes: ECP02999177_RS01630

4. nitric oxide dioxygenase, EC 1.14.12.17
   NADH + 2 Nitric oxide + 2 O2 -> H+ + NAD+ + 2 Nitrate  (cytosol)
   Genes: 1116053.3.2820_88.peg

5. nitric oxide dioxygenase, EC 1.14.12.17
   NADPH + 2 Nitric oxide + 2 O2 -> H+ + NADP+ + 2 Nitrate  (cytosol)
   Genes: 1116053.3.2820_88.peg

6. Ureidoglycolate hydrolase, EC 3.5.3.19
   H2O + 2 H+ + (-)-Ureidoglycolate -> CO2 + glyoxylate + 2 Ammonium  (cytosol)
   Genes: ECP02999177_RS02745

Genes: ECP02999177_RS01630, 1116053.3.2820_88.peg, ECP02999177_RS02745

Subsystem: Nitrogen metabolism